Sulfur metabolism in Helicobacter pylori ELS37
Subsystem of 1055527.3 (emmamglass/PATHGENN), a genome-scale metabolic model of Helicobacter pylori ELS37. It holds 3 reactions and 2 genes.
The model file names no subsystems; reactions are grouped by the subsystem or pathway that their identifiers have in BiGG, VMH, KEGG or MetaCyc, so a group may be only a fragment of its pathway.
Gene identifiers with a prefix, such as baci:B1NLA3E_19170, appear to be sequence matches in KEGG and can belong to other species.

1. dimethyl sulfide:menaquinone oxidoreductase, EC 1.8.5.3
   Methyl sulfide + H2O + mql7 ⇌ DMSO + Menaquinol  (cytosol)
   Genes: baci:B1NLA3E_19170

2. 3'-Phospho-5'-Adenylyl Sulfate 3'-Phosphohydrolase, EC 3.1.3.7
   H2O + 3-phosphoadenylylsulfate → Phosphate + APS  (cytosol)
   Genes: capn:CBG49_08815

3. L-Homocysteine Hydrogen-Sulfide-Lyase (Deaminating; 2-Oxobutanoate-Forming), EC 4.4.1.2
   H2O + Homocysteine → NH3 + H+ + 2-Oxobutyrate + H2S  (cytosol)